Path2Models BMID000000140440: Monoterpenoid biosynthesis
Organism: Helicobacter pylori (strain PeCan4)
2 reactions.
The model assigns no subsystems; reactions are grouped by the KEGG pathway of their KEGG reaction, so a group may be only a fragment of its pathway. Arrows are two-way because the pipeline did not curate directions.

1. geranyl-diphosphate diphosphate-lyase [(3S)-linalool-forming] (MNXR57240_i), EC 4.2.3.-, 4.2.3.25
   Geranyl diphosphate + H2O <-> diphosphate(3-) + (S)-linalool  (intracellular)

2. geranyl-diphosphate diphosphate-lyase [(3R)-linalool-forming] (MNXR57241_i), EC 4.2.3.26
   Geranyl diphosphate + H2O <-> diphosphate(3-) + (R)-linalool  (intracellular)